Transport, periplasmatic in Escherichia coli 1 2264 (part 6 of 6)
Subsystem of AGORA2 Escherichia coli 1 2264, a genome-scale metabolic model of Escherichia coli 1 2264, version 2.01. It holds 1159 reactions.

reaction | equation | compartment | EC | gene rule | PMID
SCH 488128 diffusion extracellular to periplasm | SCH 488128 [extracellular space] <-> SCH 488128 [periplasm] | several | - | - | -
Glucuronate transport in via proton symport SCH 488128, periplasmatic | H+ [periplasm] + SCH 488128 [periplasm] -> H+ [cytosol] + SCH 488128 [cytosol] | several | - | - | -
SCH 57871 Glucuronide diffusion extracellular to periplasm | SCH 57871 Glucuronide [extracellular space] <-> SCH 57871 Glucuronide [periplasm] | several | - | - | -
Glucuronate transport in via proton symport SCH 57871 Glucuronide, periplasmatic | H+ [periplasm] + SCH 57871 Glucuronide [periplasm] -> H+ [cytosol] + SCH 57871 Glucuronide [cytosol] | several | - | - | -
beta-glucuronidase reaction product export SCH 57871, periplasmatic | SCH 57871 [cytosol] -> SCH 57871 [periplasm] | several | - | - | -
SCH 57871 diffusion extracellular to periplasm | SCH 57871 [extracellular space] <-> SCH 57871 [periplasm] | several | - | - | -
selenite diffusion extracellular to periplasm | selenite [extracellular space] <-> selenite [periplasm] | several | - | - | -
selenate diffusion extracellular to periplasm | selenate [extracellular space] <-> selenate [periplasm] | several | - | - | -
D-serine diffusion extracellular to periplasm | D-serine [extracellular space] <-> D-serine [periplasm] | several | - | - | -
d_Serine transport via proton symport, periplasmatic | H+ [periplasm] + D-serine [periplasm] <-> H+ [cytosol] + D-serine [cytosol] | several | - | - | -
L-serine diffusion extracellular to periplasm | L-serine [extracellular space] <-> L-serine [periplasm] | several | - | - | -
Major Facilitator (Mfs) Tcdb:2.A.18.8.1, periplasmatic | H+ [periplasm] + L-serine [periplasm] -> H+ [cytosol] + L-serine [cytosol] | several | - | - | -
Major Facilitator (Mfs) Tcdb:2.A.1.44.1, periplasmatic | L-serine [periplasm] <-> L-serine [cytosol] | several | - | - | -
Nw 1689 Acyl Glucuronide diffusion extracellular to periplasm | Nw 1689 Acyl Glucuronide [extracellular space] <-> Nw 1689 Acyl Glucuronide [periplasm] | several | - | - | -
Glucuronate transport in via proton symport Nw 1689 Acyl Glucuronide, periplasmatic | H+ [periplasm] + Nw 1689 Acyl Glucuronide [periplasm] -> H+ [cytosol] + Nw 1689 Acyl Glucuronide [cytosol] | several | - | - | -
beta-glucuronidase reaction product export Nw 1689 (N-Dealkylated Safinamide), periplasmatic | Nw 1689 (N-Dealkylated Safinamide) [cytosol] -> Nw 1689 (N-Dealkylated Safinamide) [periplasm] | several | - | - | -
Nw 1689 (N-Dealkylated Safinamide) diffusion extracellular to periplasm | Nw 1689 (N-Dealkylated Safinamide) [extracellular space] <-> Nw 1689 (N-Dealkylated Safinamide) [periplasm] | several | - | - | -
Sulfathiazole Glucuronide diffusion extracellular to periplasm | Sulfathiazole Glucuronide [extracellular space] <-> Sulfathiazole Glucuronide [periplasm] | several | - | - | -
Glucuronate transport in via proton symport Sulfathiazole Glucuronide, periplasmatic | H+ [periplasm] + Sulfathiazole Glucuronide [periplasm] -> H+ [cytosol] + Sulfathiazole Glucuronide [cytosol] | several | - | - | -
beta-glucuronidase reaction product export Sulfathiazole, periplasmatic | Sulfathiazole [cytosol] -> Sulfathiazole [periplasm] | several | - | - | -
Sulfathiazole diffusion extracellular to periplasm | Sulfathiazole [extracellular space] <-> Sulfathiazole [periplasm] | several | - | - | -
Siroheme diffusion extracellular to periplasm | Siroheme [extracellular space] <-> Siroheme [periplasm] | several | - | - | -
Siroheme transport via ABC system, periplasmatic | ATP [cytosol] + H2O [cytosol] + Siroheme [periplasm] -> ADP [cytosol] + H+ [cytosol] + phosphate [cytosol] + Siroheme [cytosol] | several | - | - | -
simvastatin-acyl-glucuronide diffusion extracellular to periplasm | simvastatin-acyl-glucuronide [extracellular space] <-> simvastatin-acyl-glucuronide [periplasm] | several | - | - | -
Glucuronate transport in via proton symport simvastatin-acyl-glucuronide, periplasmatic | H+ [periplasm] + simvastatin-acyl-glucuronide [periplasm] -> H+ [cytosol] + simvastatin-acyl-glucuronide [cytosol] | several | - | - | -
2-Sulfamoylacetylphenol Glucuronide diffusion extracellular to periplasm | 2-Sulfamoylacetylphenol Glucuronide [extracellular space] <-> 2-Sulfamoylacetylphenol Glucuronide [periplasm] | several | - | - | -
Glucuronate transport in via proton symport 2-Sulfamoylacetylphenol Glucuronide, periplasmatic | H+ [periplasm] + 2-Sulfamoylacetylphenol Glucuronide [periplasm] -> H+ [cytosol] + 2-Sulfamoylacetylphenol Glucuronide [cytosol] | several | - | - | -
beta-glucuronidase reaction product export 2-Sulfamoylacetylphenol, periplasmatic | 2-Sulfamoylacetylphenol [cytosol] -> 2-Sulfamoylacetylphenol [periplasm] | several | - | - | -
2-Sulfamoylacetylphenol diffusion extracellular to periplasm | 2-Sulfamoylacetylphenol [extracellular space] <-> 2-Sulfamoylacetylphenol [periplasm] | several | - | - | -
beta-glucuronidase reaction product export simvastatin dihydroxy acid form, periplasmatic | simvastatin dihydroxy acid form [cytosol] -> simvastatin dihydroxy acid form [periplasm] | several | - | - | -
simvastatin dihydroxy acid form diffusion extracellular to periplasm | simvastatin dihydroxy acid form [extracellular space] <-> simvastatin dihydroxy acid form [periplasm] | several | - | - | -
SN38 glucuronide diffusion extracellular to periplasm | SN38 glucuronide [extracellular space] <-> SN38 glucuronide [periplasm] | several | - | - | -
Glucuronate transport in via proton symport SN38 glucuronide, periplasmatic | H+ [periplasm] + SN38 glucuronide [periplasm] -> H+ [cytosol] + SN38 glucuronide [cytosol] | several | - | - | -
beta-glucuronidase reaction product export SN-38 (active metabolite of irinotecan), periplasmatic | SN-38 [cytosol] -> SN-38 [periplasm] | several | - | - | -
SN-38 diffusion extracellular to periplasm | SN-38 [extracellular space] <-> SN-38 [periplasm] | several | - | - | -
sulfate diffusion extracellular to periplasm | sulfate [extracellular space] <-> sulfate [periplasm] | several | - | - | -
sulfate transport in via proton symport, periplasmatic | H+ [periplasm] + sulfate [periplasm] <-> H+ [cytosol] + sulfate [cytosol] | several | - | - | -
sulfate transport via ABC system, periplasmatic | ATP [cytosol] + H2O [cytosol] + sulfate [periplasm] -> ADP [cytosol] + H+ [cytosol] + phosphate [cytosol] + sulfate [cytosol] | several | 3.6.3.25 | - | -
Spermidine diffusion extracellular to periplasm | Spermidine [extracellular space] <-> Spermidine [periplasm] | several | - | - | -
spermidine transport via ABC system, periplasmatic | ATP [cytosol] + H2O [cytosol] + Spermidine [periplasm] -> ADP [cytosol] + H+ [cytosol] + phosphate [cytosol] + Spermidine [cytosol] | several | 3.6.3.31 | - | -
Sulfinpyrazone Glucuronide diffusion extracellular to periplasm | Sulfinpyrazone Glucuronide [extracellular space] <-> Sulfinpyrazone Glucuronide [periplasm] | several | - | - | -
Glucuronate transport in via proton symport Sulfinpyrazone Glucuronide, periplasmatic | H+ [periplasm] + Sulfinpyrazone Glucuronide [periplasm] -> H+ [cytosol] + Sulfinpyrazone Glucuronide [cytosol] | several | - | - | -
Sulfinpyrazone Sulfone Glucuronide diffusion extracellular to periplasm | Sulfinpyrazone Sulfone Glucuronide [extracellular space] <-> Sulfinpyrazone Sulfone Glucuronide [periplasm] | several | - | - | -
Glucuronate transport in via proton symport Sulfinpyrazone Sulfone Glucuronide, periplasmatic | H+ [periplasm] + Sulfinpyrazone Sulfone Glucuronide [periplasm] -> H+ [cytosol] + Sulfinpyrazone Sulfone Glucuronide [cytosol] | several | - | - | -
beta-glucuronidase reaction product export Sulfinpyrazone Sulfone, periplasmatic | Sulfinpyrazone Sulfone [cytosol] -> Sulfinpyrazone Sulfone [periplasm] | several | - | - | -
Sulfinpyrazone Sulfone diffusion extracellular to periplasm | Sulfinpyrazone Sulfone [extracellular space] <-> Sulfinpyrazone Sulfone [periplasm] | several | - | - | -
beta-glucuronidase reaction product export Sulfinpyrazone, periplasmatic | Sulfinpyrazone [cytosol] -> Sulfinpyrazone [periplasm] | several | - | - | -
Sulfinpyrazone diffusion extracellular to periplasm | Sulfinpyrazone [extracellular space] <-> Sulfinpyrazone [periplasm] | several | - | - | -
Sitagliptin M3 (Ether Glucuronide Conjugate Of A Hydroxylated Derivative) diffusion extracellular to periplasm | Sitagliptin M3 (Ether Glucuronide Conjugate Of A Hydroxylated Derivative) [extracellular space] <-> Sitagliptin M3 (Ether Glucuronide Conjugate Of A Hydroxylated Derivative) [periplasm] | several | - | - | -
Glucuronate transport in via proton symport Sitagliptin M3 (Ether Glucuronide Conjugate Of A Hydroxylated Derivative), periplasm... <Preview truncated at 128 characters> | H+ [periplasm] + Sitagliptin M3 (Ether Glucuronide Conjugate Of A Hydroxylated Derivative) [periplasm] -> H+ [cytosol] + Sitagliptin M3 (Ether Glucuronide Conjugate Of A Hydroxylated Derivative) [cytosol] | several | - | - | -
Sitagliptin M4 (N-Carbomyl Glucuronide Conjugate) diffusion extracellular to periplasm | Sitagliptin M4 (N-Carbomyl Glucuronide Conjugate) [extracellular space] <-> Sitagliptin M4 (N-Carbomyl Glucuronide Conjugate) [periplasm] | several | - | - | -
Glucuronate transport in via proton symport Sitagliptin M4 (N-Carbomyl Glucuronide Conjugate), periplasmatic | H+ [periplasm] + Sitagliptin M4 (N-Carbomyl Glucuronide Conjugate) [periplasm] -> H+ [cytosol] + Sitagliptin M4 (N-Carbomyl Glucuronide Conjugate) [cytosol] | several | - | - | -
beta-glucuronidase reaction product export Sitagliptin, periplasmatic | Sitagliptin [cytosol] -> Sitagliptin [periplasm] | several | - | - | -
Sitagliptin diffusion extracellular to periplasm | Sitagliptin [extracellular space] <-> Sitagliptin [periplasm] | several | - | - | -
Stachyose diffusion extracellular to periplasm | Stachyose [extracellular space] <-> Stachyose [periplasm] | several | - | - | -
stachyose transport via ABC system (import), periplasmatic | ATP [cytosol] + H2O [cytosol] + Stachyose [periplasm] -> ADP [cytosol] + H+ [cytosol] + phosphate [cytosol] + Stachyose [cytosol] | several | - | - | -
Sucrose diffusion extracellular to periplasm | Sucrose [extracellular space] <-> Sucrose [periplasm] | several | - | - | -
sucrose transport via PEP:Pyr PTS, periplasmatic | Phosphoenolpyruvate [cytosol] + Sucrose [periplasm] -> Pyruvate [cytosol] + Sucrose 6-phosphate [cytosol] | several | - | - | -
sulfoacetate diffusion extracellular to periplasm | sulfoacetate [extracellular space] <-> sulfoacetate [periplasm] | several | - | - | -
sulfoacetate transport via ABC system, periplasmatic | ATP [cytosol] + H2O [cytosol] + sulfoacetate [periplasm] -> ADP [cytosol] + H+ [cytosol] + phosphate [cytosol] + sulfoacetate [cytosol] | several | - | - | -
S-4-Hydroxywarfarin Glucuronate diffusion extracellular to periplasm | S-4-Hydroxywarfarin Glucuronate [extracellular space] <-> S-4-Hydroxywarfarin Glucuronate [periplasm] | several | - | - | -
Glucuronate transport in via proton symport S-4-Hydroxywarfarin Glucuronate, periplasmatic | S-4-Hydroxywarfarin Glucuronate [periplasm] + H+ [periplasm] -> S-4-Hydroxywarfarin Glucuronate [cytosol] + H+ [cytosol] | several | - | - | -
beta-glucuronidase reaction product export S-4-Hydroxywarfarin, periplasmatic | S-4-Hydroxywarfarin [cytosol] -> S-4-Hydroxywarfarin [periplasm] | several | - | - | -
S-4-Hydroxywarfarin diffusion extracellular to periplasm | S-4-Hydroxywarfarin [extracellular space] <-> S-4-Hydroxywarfarin [periplasm] | several | - | - | -
S-6-Hydroxywarfarin Glucuronate diffusion extracellular to periplasm | S-6-Hydroxywarfarin Glucuronate [extracellular space] <-> S-6-Hydroxywarfarin Glucuronate [periplasm] | several | - | - | -
Glucuronate transport in via proton symport S-6-Hydroxywarfarin Glucuronate, periplasmatic | S-6-Hydroxywarfarin Glucuronate [periplasm] + H+ [periplasm] -> S-6-Hydroxywarfarin Glucuronate [cytosol] + H+ [cytosol] | several | - | - | -
beta-glucuronidase reaction product export S-6-Hydroxywarfarin, periplasmatic | S-6-Hydroxywarfarin [cytosol] -> S-6-Hydroxywarfarin [periplasm] | several | - | - | -
S-6-Hydroxywarfarin diffusion extracellular to periplasm | S-6-Hydroxywarfarin [extracellular space] <-> S-6-Hydroxywarfarin [periplasm] | several | - | - | -
D-Tagaturonate diffusion extracellular to periplasm | D-Tagaturonate [extracellular space] <-> D-Tagaturonate [periplasm] | several | - | - | -
D-Tagaturonate transport via ABC system, periplasmatic | ATP [cytosol] + H2O [cytosol] + D-Tagaturonate [periplasm] -> ADP [cytosol] + H+ [cytosol] + phosphate [cytosol] + D-Tagaturonate [cytosol] | several | - | - | -
N-(2-Methyl-3-Chlorophenyl)-Anthranilic Acid diffusion extracellular to periplasm | N-(2-Methyl-3-Chlorophenyl)-Anthranilic Acid [extracellular space] <-> N-(2-Methyl-3-Chlorophenyl)-Anthranilic Acid [periplasm] | several | - | - | -
Glucuronate transport in via proton symport N-(2-Methyl-3-Chlorophenyl)-Anthranilic Acid, periplasmatic | H+ [periplasm] + N-(2-Methyl-3-Chlorophenyl)-Anthranilic Acid [periplasm] -> H+ [cytosol] + N-(2-Methyl-3-Chlorophenyl)-Anthranilic Acid [cytosol] | several | - | - | -
Taurine diffusion extracellular to periplasm | Taurine [extracellular space] <-> Taurine [periplasm] | several | - | - | -
taurine transport via ABC system, periplasmatic | ATP [cytosol] + H2O [cytosol] + Taurine [periplasm] -> ADP [cytosol] + H+ [cytosol] + phosphate [cytosol] + Taurine [cytosol] | several | 3.6.3.36 | - | -
Taurocholate diffusion extracellular to periplasm | taurocholate [extracellular space] <-> taurocholate [periplasm] | several | - | - | -
taurochenodeoxycholate diffusion extracellular to periplasm | taurochenodeoxycholate [extracellular space] <-> taurochenodeoxycholate [periplasm] | several | - | - | -
Taurodeoxycholic acid diffusion extracellular to periplasm | Taurodeoxycholic acid [extracellular space] <-> Taurodeoxycholic acid [periplasm] | several | - | - | -
Troglitazone Glucuronide diffusion extracellular to periplasm | Troglitazone Glucuronide [extracellular space] <-> Troglitazone Glucuronide [periplasm] | several | - | - | -
Glucuronate transport in via proton symport Troglitazone Glucuronide, periplasmatic | H+ [periplasm] + Troglitazone Glucuronide [periplasm] -> H+ [cytosol] + Troglitazone Glucuronide [cytosol] | several | - | - | -
beta-glucuronidase reaction product export Troglitazone, periplasmatic | Troglitazone [cytosol] -> Troglitazone [periplasm] | several | - | - | -
Troglitazone diffusion extracellular to periplasm | Troglitazone [extracellular space] <-> Troglitazone [periplasm] | several | - | - | -
Tetrahydrofolate secretion, periplasmatic | 5,6,7,8-Tetrahydrofolate [cytosol] -> 5,6,7,8-Tetrahydrofolate [periplasm] | several | - | - | -
5,6,7,8-Tetrahydrofolate diffusion extracellular to periplasm | 5,6,7,8-Tetrahydrofolate [extracellular space] <-> 5,6,7,8-Tetrahydrofolate [periplasm] | several | - | - | -
Thiamin diffusion extracellular to periplasm | Thiamin [extracellular space] <-> Thiamin [periplasm] | several | - | - | -
thiamine transport via ABC system, periplasmatic | ATP [cytosol] + H2O [cytosol] + Thiamin [periplasm] -> ADP [cytosol] + H+ [cytosol] + phosphate [cytosol] + Thiamin [cytosol] | several | - | - | -
Thiamine export via diffusion, periplasmatic | Thiamin [cytosol] -> Thiamin [periplasm] | several | - | - | -
L-threonine diffusion extracellular to periplasm | L-threonine [extracellular space] <-> L-threonine [periplasm] | several | - | - | -
L-threonine reversible transport via proton symport, periplasmatic | H+ [periplasm] + L-threonine [periplasm] <-> H+ [cytosol] + L-threonine [cytosol] | several | - | - | -
beta-glucuronidase reaction product export thiomethyl-sulphoxide-conjugate-acetaminophen, periplasmatic | thiomethyl-sulphoxide-conjugate-acetaminophen [cytosol] -> thiomethyl-sulphoxide-conjugate-acetaminophen [periplasm] | several | - | - | -
thiomethyl-sulphoxide-conjugate-acetaminophen diffusion extracellular to periplasm | thiomethyl-sulphoxide-conjugate-acetaminophen [extracellular space] <-> thiomethyl-sulphoxide-conjugate-acetaminophen [periplasm] | several | - | - | -
Thymidine diffusion extracellular to periplasm | Thymidine [extracellular space] <-> Thymidine [periplasm] | several | - | - | -
Thymidine Transport in via Proton Symport Reversible, periplasmatic | H+ [periplasm] + Thymidine [periplasm] <-> H+ [cytosol] + Thymidine [cytosol] | several | - | - | -
Thymidine Transport in via Sodium Symport, periplasmatic | Sodium [periplasm] + Thymidine [periplasm] -> Sodium [cytosol] + Thymidine [cytosol] | several | - | - | -
beta-glucuronidase reaction product export Tolfenamic Acid 1A, periplasmatic | Tolfenamic Acid 1A [cytosol] -> Tolfenamic Acid 1A [periplasm] | several | - | - | -
Tolfenamic Acid 1A diffusion extracellular to periplasm | Tolfenamic Acid 1A [extracellular space] <-> Tolfenamic Acid 1A [periplasm] | several | - | - | -
beta-glucuronidase reaction product export Tolfenamic Acid 1B, periplasmatic | Tolfenamic Acid 1B [cytosol] -> Tolfenamic Acid 1B [periplasm] | several | - | - | -
Tolfenamic Acid 1B diffusion extracellular to periplasm | Tolfenamic Acid 1B [extracellular space] <-> Tolfenamic Acid 1B [periplasm] | several | - | - | -
beta-glucuronidase reaction product export Tolfenamic Acid 1X, periplasmatic | Tolfenamic Acid 1X [cytosol] -> Tolfenamic Acid 1X [periplasm] | several | - | - | -
Tolfenamic Acid 1X diffusion extracellular to periplasm | Tolfenamic Acid 1X [extracellular space] <-> Tolfenamic Acid 1X [periplasm] | several | - | - | -
beta-glucuronidase reaction product export Tolfenamic Acid 2A, periplasmatic | Tolfenamic Acid 2A [cytosol] -> Tolfenamic Acid 2A [periplasm] | several | - | - | -
Tolfenamic Acid 2A diffusion extracellular to periplasm | Tolfenamic Acid 2A [extracellular space] <-> Tolfenamic Acid 2A [periplasm] | several | - | - | -
beta-glucuronidase reaction product export Tolfenamic Acid 2, periplasmatic | Tolfenamic Acid 2 [cytosol] -> Tolfenamic Acid 2 [periplasm] | several | - | - | -
Tolfenamic Acid 2 diffusion extracellular to periplasm | Tolfenamic Acid 2 [extracellular space] <-> Tolfenamic Acid 2 [periplasm] | several | - | - | -
beta-glucuronidase reaction product export Tolfenamic Acid 3, periplasmatic | Tolfenamic Acid 3 [cytosol] -> Tolfenamic Acid 3 [periplasm] | several | - | - | -
Tolfenamic Acid 3 diffusion extracellular to periplasm | Tolfenamic Acid 3 [extracellular space] <-> Tolfenamic Acid 3 [periplasm] | several | - | - | -
beta-glucuronidase reaction product export Tolfenamic Acid 4, periplasmatic | Tolfenamic Acid 4 [cytosol] -> Tolfenamic Acid 4 [periplasm] | several | - | - | -
Tolfenamic Acid 4 diffusion extracellular to periplasm | Tolfenamic Acid 4 [extracellular space] <-> Tolfenamic Acid 4 [periplasm] | several | - | - | -
N-(2-Hydroxymethyl-3-Chlorophenyl)-Anthranilic Acid  diffusion extracellular to periplasm | N-(2-Hydroxymethyl-3-Chlorophenyl)-Anthranilic Acid [extracellular space] <-> N-(2-Hydroxymethyl-3-Chlorophenyl)-Anthranilic Acid [periplasm] | several | - | - | -
Glucuronate transport in via proton symport N-(2-Hydroxymethyl-3-Chlorophenyl)-Anthranilic Acid, periplasmatic | H+ [periplasm] + N-(2-Hydroxymethyl-3-Chlorophenyl)-Anthranilic Acid [periplasm] -> H+ [cytosol] + N-(2-Hydroxymethyl-3-Chlorophenyl)-Anthranilic Acid [cytosol] | several | - | - | -
N-(2-Hydroxymethyl-3-Chloro-4-Hydroxyphenyl)-Anthranilic Acid  diffusion extracellular to periplasm | N-(2-Hydroxymethyl-3-Chloro-4-Hydroxyphenyl)-Anthranilic Acid [extracellular space] <-> N-(2-Hydroxymethyl-3-Chloro-4-Hydroxyphenyl)-Anthranilic Acid [periplasm] | several | - | - | -
Glucuronate transport in via proton symport N-(2-Hydroxymethyl-3-Chloro-4-Hydroxyphenyl)-Anthranilic Acid, periplasmatic | H+ [periplasm] + N-(2-Hydroxymethyl-3-Chloro-4-Hydroxyphenyl)-Anthranilic Acid [periplasm] -> H+ [cytosol] + N-(2-Hydroxymethyl-3-Chloro-4-Hydroxyphenyl)-Anthranilic Acid [cytosol] | several | - | - | -
N-(2-Formyl-3-Chlorophenyl) Anthranilic Acid  diffusion extracellular to periplasm | N-(2-Formyl-3-Chlorophenyl) Anthranilic Acid [extracellular space] <-> N-(2-Formyl-3-Chlorophenyl) Anthranilic Acid [periplasm] | several | - | - | -
Glucuronate transport in via proton symport N-(2-Formyl-3-Chlorophenyl) Anthranilic Acid, periplasmatic | H+ [periplasm] + N-(2-Formyl-3-Chlorophenyl) Anthranilic Acid [periplasm] -> H+ [cytosol] + N-(2-Formyl-3-Chlorophenyl) Anthranilic Acid [cytosol] | several | - | - | -
Tolfenamic Acid M4A diffusion extracellular to periplasm | Tolfenamic Acid M4A [extracellular space] <-> Tolfenamic Acid M4A [periplasm] | several | - | - | -
Glucuronate transport in via proton symport Tolfenamic Acid M4A, periplasmatic | H+ [periplasm] + Tolfenamic Acid M4A [periplasm] -> H+ [cytosol] + Tolfenamic Acid M4A [cytosol] | several | - | - | -
N-(2-Methyl-3- Chloro-4-Hydroxyphenyl)-Anthranilic Acid  diffusion extracellular to periplasm | N-(2-Methyl-3- Chloro-4-Hydroxyphenyl)-Anthranilic Acid [extracellular space] <-> N-(2-Methyl-3- Chloro-4-Hydroxyphenyl)-Anthranilic Acid [periplasm] | several | - | - | -
Glucuronate transport in via proton symport N-(2-Methyl-3- Chloro-4-Hydroxyphenyl)-Anthranilic Acid, periplasmatic | H+ [periplasm] + N-(2-Methyl-3- Chloro-4-Hydroxyphenyl)-Anthranilic Acid [periplasm] -> H+ [cytosol] + N-(2-Methyl-3- Chloro-4-Hydroxyphenyl)-Anthranilic Acid [cytosol] | several | - | - | -
Tolfenamic Acid M5A diffusion extracellular to periplasm | Tolfenamic Acid M5A [extracellular space] <-> Tolfenamic Acid M5A [periplasm] | several | - | - | -
Glucuronate transport in via proton symport Tolfenamic Acid M5A, periplasmatic | H+ [periplasm] + Tolfenamic Acid M5A [periplasm] -> H+ [cytosol] + Tolfenamic Acid M5A [cytosol] | several | - | - | -
Tolfenamic Acid M5B diffusion extracellular to periplasm | Tolfenamic Acid M5B [extracellular space] <-> Tolfenamic Acid M5B [periplasm] | several | - | - | -
Glucuronate transport in via proton symport Tolfenamic Acid M5B, periplasmatic | H+ [periplasm] + Tolfenamic Acid M5B [periplasm] -> H+ [cytosol] + Tolfenamic Acid M5B [cytosol] | several | - | - | -
N-(2-Methyl-3-Chloro-5-Hydroxyphenyl)-Anthranilic Acid  diffusion extracellular to periplasm | N-(2-Methyl-3-Chloro-5-Hydroxyphenyl)-Anthranilic Acid [extracellular space] <-> N-(2-Methyl-3-Chloro-5-Hydroxyphenyl)-Anthranilic Acid [periplasm] | several | - | - | -
Glucuronate transport in via proton symport N-(2-Methyl-3-Chloro-5-Hydroxyphenyl)-Anthranilic Acid, periplasmatic | H+ [periplasm] + N-(2-Methyl-3-Chloro-5-Hydroxyphenyl)-Anthranilic Acid [periplasm] -> H+ [cytosol] + N-(2-Methyl-3-Chloro-5-Hydroxyphenyl)-Anthranilic Acid [cytosol] | several | - | - | -
beta-glucuronidase reaction product export N-(2-Methyl-3-Chloro-5-Hydroxyphenyl)-Anthranilic Acid, periplasmatic | N-(2-Methyl-3-Chloro-5-Hydroxyphenyl)-Anthranilic Acid [cytosol] -> N-(2-Methyl-3-Chloro-5-Hydroxyphenyl)-Anthranilic Acid [periplasm] | several | - | - | -
N-(2-Carboxy-3-Chlorophenyl)-Anthranilic Acid  diffusion extracellular to periplasm | N-(2-Carboxy-3-Chlorophenyl)-Anthranilic Acid [extracellular space] <-> N-(2-Carboxy-3-Chlorophenyl)-Anthranilic Acid [periplasm] | several | - | - | -
Glucuronate transport in via proton symport N-(2-Carboxy-3-Chlorophenyl)-Anthranilic Acid, periplasmatic | H+ [periplasm] + N-(2-Carboxy-3-Chlorophenyl)-Anthranilic Acid [periplasm] -> H+ [cytosol] + N-(2-Carboxy-3-Chlorophenyl)-Anthranilic Acid [cytosol] | several | - | - | -
N-(2-Methyl-3-Chloro-4-Metoxyphenyl)-Anthranilic Acid  diffusion extracellular to periplasm | N-(2-Methyl-3-Chloro-4-Metoxyphenyl)-Anthranilic Acid [extracellular space] <-> N-(2-Methyl-3-Chloro-4-Metoxyphenyl)-Anthranilic Acid [periplasm] | several | - | - | -
Glucuronate transport in via proton symport N-(2-Methyl-3-Chloro-4-Metoxyphenyl)-Anthranilic Acid, periplasmatic | H+ [periplasm] + N-(2-Methyl-3-Chloro-4-Metoxyphenyl)-Anthranilic Acid [periplasm] -> H+ [cytosol] + N-(2-Methyl-3-Chloro-4-Metoxyphenyl)-Anthranilic Acid [cytosol] | several | - | - | -
beta-glucuronidase reaction product export Tolfenamic Acid, periplasmatic | Tolfenamic Acid [cytosol] -> Tolfenamic Acid [periplasm] | several | - | - | -
Tolfenamic Acid diffusion extracellular to periplasm | Tolfenamic Acid [extracellular space] <-> Tolfenamic Acid [periplasm] | several | - | - | -
Telmisartan Glucuronide diffusion extracellular to periplasm | Telmisartan Glucuronide [extracellular space] <-> Telmisartan Glucuronide [periplasm] | several | - | - | -
Glucuronate transport in via proton symport Telmisartan Glucuronide, periplasmatic | H+ [periplasm] + Telmisartan Glucuronide [periplasm] -> H+ [cytosol] + Telmisartan Glucuronide [cytosol] | several | - | - | -
beta-glucuronidase reaction product export Telmisartan, periplasmatic | Telmisartan [cytosol] -> Telmisartan [periplasm] | several | - | - | -
Telmisartan diffusion extracellular to periplasm | Telmisartan [extracellular space] <-> Telmisartan [periplasm] | several | - | - | -
beta-glucuronidase reaction product export thiomethyl-conjugate-acetaminophen, periplasmatic | thiomethyl-conjugate-acetaminophen [cytosol] -> thiomethyl-conjugate-acetaminophen [periplasm] | several | - | - | -
thiomethyl-conjugate-acetaminophen diffusion extracellular to periplasm | thiomethyl-conjugate-acetaminophen [extracellular space] <-> thiomethyl-conjugate-acetaminophen [periplasm] | several | - | - | -
Trimethylamine N-oxide diffusion extracellular to periplasm | Trimethylamine N-oxide [extracellular space] <-> Trimethylamine N-oxide [periplasm] | several | - | - | -
trimethylamine diffusion extracellular to periplasm | trimethylamine [extracellular space] <-> trimethylamine [periplasm] | several | - | - | -
Tolcapone N-Acetyl Amino Glucuronide diffusion extracellular to periplasm | Tolcapone N-Acetyl Amino Glucuronide [extracellular space] <-> Tolcapone N-Acetyl Amino Glucuronide [periplasm] | several | - | - | -
Glucuronate transport in via proton symport Tolcapone N-Acetyl Amino Glucuronide, periplasmatic | H+ [periplasm] + Tolcapone N-Acetyl Amino Glucuronide [periplasm] -> H+ [cytosol] + Tolcapone N-Acetyl Amino Glucuronide [cytosol] | several | - | - | -
beta-glucuronidase reaction product export Tolcapone N-Acetyl Amino Metabolite, periplasmatic | Tolcapone N-Acetyl Amino Metabolite [cytosol] -> Tolcapone N-Acetyl Amino Metabolite [periplasm] | several | - | - | -
Tolcapone N-Acetyl Amino Metabolite diffusion extracellular to periplasm | Tolcapone N-Acetyl Amino Metabolite [extracellular space] <-> Tolcapone N-Acetyl Amino Metabolite [periplasm] | several | - | - | -
Tolcapone Amine Glucuronide diffusion extracellular to periplasm | Tolcapone Amine Glucuronide [extracellular space] <-> Tolcapone Amine Glucuronide [periplasm] | several | - | - | -
Glucuronate transport in via proton symport Tolcapone Amine Glucuronide, periplasmatic | H+ [periplasm] + Tolcapone Amine Glucuronide [periplasm] -> H+ [cytosol] + Tolcapone Amine Glucuronide [cytosol] | several | - | - | -
beta-glucuronidase reaction product export Tolcapone Amine Derivative, periplasmatic | Tolcapone Amine Derivative [cytosol] -> Tolcapone Amine Derivative [periplasm] | several | - | - | -
Tolcapone Amine Derivative diffusion extracellular to periplasm | Tolcapone Amine Derivative [extracellular space] <-> Tolcapone Amine Derivative [periplasm] | several | - | - | -
Tolcapone 3-Beta-D-Glucuronide diffusion extracellular to periplasm | Tolcapone 3-Beta-D-Glucuronide [extracellular space] <-> Tolcapone 3-Beta-D-Glucuronide [periplasm] | several | - | - | -
Glucuronate transport in via proton symport Tolcapone 3-Beta-D-Glucuronide, periplasmatic | H+ [periplasm] + Tolcapone 3-Beta-D-Glucuronide [periplasm] -> H+ [cytosol] + Tolcapone 3-Beta-D-Glucuronide [cytosol] | several | - | - | -
beta-glucuronidase reaction product export Tolcapone?Ñ?è, periplasmatic | Tolcapone [cytosol] -> Tolcapone [periplasm] | several | - | - | -
Tolcapone?Ñ?è diffusion extracellular to periplasm | Tolcapone [extracellular space] <-> Tolcapone [periplasm] | several | - | - | -
beta-glucuronidase reaction product export Tempol Hydroxylamine, periplasmatic | Tempol Hydroxylamine [cytosol] -> Tempol Hydroxylamine [periplasm] | several | - | - | -
Tempol Hydroxylamine diffusion extracellular to periplasm | Tempol Hydroxylamine [extracellular space] <-> Tempol Hydroxylamine [periplasm] | several | - | - | -
Tempol 1-O-Glucuronide And 4-O-Glucoside diffusion extracellular to periplasm | Tempol 1-O-Glucuronide And 4-O-Glucoside [extracellular space] <-> Tempol 1-O-Glucuronide And 4-O-Glucoside [periplasm] | several | - | - | -
Glucuronate transport in via proton symport Tempol 1-O-Glucuronide And 4-O-Glucoside, periplasmatic | H+ [periplasm] + Tempol 1-O-Glucuronide And 4-O-Glucoside [periplasm] -> H+ [cytosol] + Tempol 1-O-Glucuronide And 4-O-Glucoside [cytosol] | several | - | - | -
Tempol 4-O-Glucuronide diffusion extracellular to periplasm | Tempol 4-O-Glucuronide [extracellular space] <-> Tempol 4-O-Glucuronide [periplasm] | several | - | - | -
Glucuronate transport in via proton symport Tempol 4-O-Glucuronide, periplasmatic | H+ [periplasm] + Tempol 4-O-Glucuronide [periplasm] -> H+ [cytosol] + Tempol 4-O-Glucuronide [cytosol] | several | - | - | -
beta-glucuronidase reaction product export Tempol 4-O-Glucoside, periplasmatic | Tempol 4-O-Glucoside [cytosol] -> Tempol 4-O-Glucoside [periplasm] | several | - | - | -
Tempol 4-O-Glucoside diffusion extracellular to periplasm | Tempol 4-O-Glucoside [extracellular space] <-> Tempol 4-O-Glucoside [periplasm] | several | - | - | -
Trehalose diffusion extracellular to periplasm | Trehalose [extracellular space] <-> Trehalose [periplasm] | several | - | - | -
trehalose transport via PEP:Pyr PTS, periplasmatic | Phosphoenolpyruvate [cytosol] + Trehalose [periplasm] -> Pyruvate [cytosol] + alpha,alpha-Trehalose 6-phosphate [cytosol] | several | 2.7.1.69 | - | -
L-tryptophan diffusion extracellular to periplasm | L-tryptophan [extracellular space] <-> L-tryptophan [periplasm] | several | - | - | -
L-tryptophan reversible transport via proton symport, periplasmatic | H+ [periplasm] + L-tryptophan [periplasm] <-> H+ [cytosol] + L-tryptophan [cytosol] | several | - | - | -
thiomethyl-sulphoxide-acetaminophen-glucuronide diffusion extracellular to periplasm | thiomethyl-sulphoxide-acetaminophen-glucuronide [extracellular space] <-> thiomethyl-sulphoxide-acetaminophen-glucuronide [periplasm] | several | - | - | -
Glucuronate transport in via proton symport thiomethyl-sulphoxide-acetaminophen-glucuronide, periplasmatic | H+ [periplasm] + thiomethyl-sulphoxide-acetaminophen-glucuronide [periplasm] -> H+ [cytosol] + thiomethyl-sulphoxide-acetaminophen-glucuronide [cytosol] | several | - | - | -
thiosulfate(2-) diffusion extracellular to periplasm | thiosulfate(2-) [extracellular space] <-> thiosulfate(2-) [periplasm] | several | - | - | -
thiosulfate transport via ABC system, periplasmatic | ATP [cytosol] + H2O [cytosol] + thiosulfate(2-) [periplasm] -> ADP [cytosol] + H+ [cytosol] + phosphate [cytosol] + thiosulfate(2-) [cytosol] | several | 3.6.3.25 | - | -
tetradecanoate (n-C14:0) diffusion extracellular to periplasm | tetradecanoate (n-C14:0) [extracellular space] <-> tetradecanoate (n-C14:0) [periplasm] | several | - | - | -
Tetradecanoate transport via proton symport, periplasmatic | H+ [periplasm] + tetradecanoate (n-C14:0) [periplasm] -> H+ [cytosol] + tetradecanoate (n-C14:0) [cytosol] | several | - | - | -
L-tyrosine diffusion extracellular to periplasm | L-tyrosine [extracellular space] <-> L-tyrosine [periplasm] | several | - | - | -
L-tyrosine reversible transport via proton symport, periplasmatic | H+ [periplasm] + L-tyrosine [periplasm] <-> H+ [cytosol] + L-tyrosine [cytosol] | several | - | - | -
uracil diffusion extracellular to periplasm | uracil [extracellular space] <-> uracil [periplasm] | several | - | - | -
uracil transport in via proton symport, periplasmatic | H+ [periplasm] + uracil [periplasm] -> H+ [cytosol] + uracil [cytosol] | several | - | - | -
Uridine diffusion extracellular to periplasm | Uridine [extracellular space] <-> Uridine [periplasm] | several | - | - | -
Uridine Transport in via Proton Symport Reversible, periplasmatic | H+ [periplasm] + Uridine [periplasm] <-> H+ [cytosol] + Uridine [cytosol] | several | - | - | -
Uridine Transport in via Sodium Symport, periplasmatic | Sodium [periplasm] + Uridine [periplasm] -> Sodium [cytosol] + Uridine [cytosol] | several | - | - | -
L-valine diffusion extracellular to periplasm | L-valine [extracellular space] <-> L-valine [periplasm] | several | - | - | -
L-valine transport via ABC system, periplasmatic | ATP [cytosol] + H2O [cytosol] + L-valine [periplasm] -> ADP [cytosol] + H+ [cytosol] + phosphate [cytosol] + L-valine [cytosol] | several | - | - | -
L-valine reversible transport via proton symport, periplasmatic | H+ [periplasm] + L-valine [periplasm] <-> H+ [cytosol] + L-valine [cytosol] | several | - | - | -
L-Valine Transport in via Sodium Symport, periplasmatic | Sodium [periplasm] + L-valine [periplasm] -> Sodium [cytosol] + L-valine [cytosol] | several | - | - | -
Xanthine diffusion extracellular to periplasm | Xanthine [extracellular space] <-> Xanthine [periplasm] | several | - | - | -
xanthine transport in via proton symport, periplasmatic | H+ [periplasm] + Xanthine [periplasm] -> H+ [cytosol] + Xanthine [cytosol] | several | - | - | -
aldehydo-D-xylose diffusion extracellular to periplasm | aldehydo-D-xylose [extracellular space] <-> aldehydo-D-xylose [periplasm] | several | - | - | -
D-xylose transport via ABC system, periplasmatic | ATP [cytosol] + H2O [cytosol] + aldehydo-D-xylose [periplasm] -> ADP [cytosol] + H+ [cytosol] + phosphate [cytosol] + aldehydo-D-xylose [cytosol] | several | - | - | -
D-Xylose Reversible Transport, periplasmatic | aldehydo-D-xylose [periplasm] <-> aldehydo-D-xylose [cytosol] | several | - | - | -
Zinc diffusion extracellular to periplasm | Zinc [extracellular space] <-> Zinc [periplasm] | several | - | - | -
zinc transport via ABC system, periplasmatic | ATP [cytosol] + H2O [cytosol] + Zinc [periplasm] -> ADP [cytosol] + H+ [cytosol] + phosphate [cytosol] + Zinc [cytosol] | several | 3.6.3.5 | - | -